The Consensus Genome-Scale Metabolic Model of Yeast (kaistsystemsbiology/MEResource): Fatty acid oxidation
Organism: Saccharomyces cerevisiae S288C
11 reactions and 5 genes.
The model file names no subsystems; reactions are grouped by the subsystem or pathway that their identifiers have in BiGG, VMH, KEGG or MetaCyc, so a group may be only a fragment of its pathway.

reaction | equation | compartment | EC | gene rule | PMID
peroxisomal acyl-CoA thioesterase (6:0) | H2O + hexanoyl-CoA => CoA + 5 H+ + hexanoate | peroxisome | 3.1.2.2 | TES1 [YJR019C] | 16490786
acyl-CoA oxidase (butanoyl-CoA) | oxygen + butanoyl-CoA => hydrogen peroxide + but-2-enoyl-CoA | peroxisome | 1.3.3.6 | POX1 [YGL205W] | 12697341
acyl-CoA oxidase (hexanoyl-CoA) | oxygen + hexanoyl-CoA => hydrogen peroxide + trans-hex-2-enoyl-CoA | peroxisome | 1.3.3.6 | POX1 [YGL205W] | 12697341
acyl-CoA oxidase (tetracosanoyl-CoA) | oxygen + tetracosanoyl-CoA => hydrogen peroxide + trans-tetracos-2-enoyl-CoA | peroxisome | 1.3.3.6 | POX1 [YGL205W] | 12697341
2-enoyl-CoA hydratase (3-hydroxyoctadecanoyl-CoA) | H2O + trans-octadec-2-enoyl-CoA => 3-hydroxyoctadecanoyl-CoA | peroxisome | 1.1.1.n12, 4.2.1.119 | FOX2 [YKR009C] | 12697341
3-hydroxyacyl-CoA dehydrogenase (3-oxooctadecanoyl-CoA) | 3-hydroxyoctadecanoyl-CoA + NAD => 3-oxooctadecanoyl-CoA + H+ + NADH | peroxisome | 1.1.1.n12, 4.2.1.119 | FOX2 [YKR009C] | 12697341
acetyl-CoA C-acyltransferase (stearoyl-CoA) | CoA + 3-oxoicosanoyl-CoA => acetyl-CoA + stearoyl-CoA | peroxisome | 2.3.1.16 | POT1 [YIL160C] | 12697341
acetyl-CoA C-acyltransferase (icosanoyl-CoA) | CoA + 3-oxodocosanoyl-CoA => acetyl-CoA + icosanoyl-CoA | peroxisome | 2.3.1.16 | POT1 [YIL160C] | 12697341
acetyl-CoA C-acyltransferase (docosanoyl-CoA) | CoA + 3-oxotetracosanoyl-CoA => acetyl-CoA + docosanoyl-CoA | peroxisome | 2.3.1.16 | POT1 [YIL160C] | 12697341
delta3,delta2-enoyl-CoA isomerase (trans-dodec-3-enoyl-CoA) | trans-dodec-3-enoyl-CoA => 4 H+ + trans-dodec-2-enoyl-CoA | peroxisome | 5.3.3.8 | ECI1 [YLR284C] | 12697341
decanoate (n-C10:0) transport | decanoate [extracellular] <=> decanoate [cytoplasm] | several | - | - | -